One subsystem of HeartModel (csbl/Jenior_RIPTiDe_2020), a genome-scale metabolic model of Homo sapiens: 116 reactions and 4 genes.

- 4(R)-hydroxy-dodec-(6Z)-enoate + CoA -> (2E)-dodecenoyl-CoA + 2 H+ + O2 in the mitochondrion. RCR14174, no gene assigned.
- 4(S)-hydroxy-dodec-(6Z)-enoate + CoA -> (2E)-dodecenoyl-CoA + 2 H+ + O2 in the mitochondrion. RCR14175, no gene assigned.
- 0.5 bile-PC pool + 0.25 PC-LD pool + 0.25 PE-LD pool -> phospholipids extracellular pool in the compartment s. RCR30291, no gene assigned.
- cholesterol + lauroyl-CoA -> cholesterol-ester-laur + CoA in the endoplasmic reticulum. RCR10717 (EC 2.3.1.26), encoded by SOAT1 or SOAT2.
- cholesterol-ester-laur + H2O -> cholesterol + lauric acid in the endoplasmic reticulum. RCR10769 (EC 3.1.1.13), encoded by LIPA or CEL.
- cholesterol + tridecanoyl-CoA -> cholesterol-ester-tridec + CoA in the endoplasmic reticulum. RCR10718 (EC 2.3.1.26), encoded by SOAT1 or SOAT2.
- cholesterol-ester-tridec + H2O -> cholesterol + tridecylic acid in the endoplasmic reticulum. RCR10770 (EC 3.1.1.13), encoded by LIPA or CEL.
- (9E)-tetradecenoyl-CoA + cholesterol -> cholesterol-ester-9-tetrade + CoA in the endoplasmic reticulum. RCR10719 (EC 2.3.1.26), encoded by SOAT1 or SOAT2.
- cholesterol-ester-9-tetrade + H2O -> (9E)-tetradecenoic acid + cholesterol in the endoplasmic reticulum. RCR10772 (EC 3.1.1.13), encoded by LIPA or CEL.
- (7Z)-tetradecenoyl-CoA + cholesterol -> cholesterol-ester-7-tetrade + CoA in the endoplasmic reticulum. RCR10720 (EC 2.3.1.26), encoded by SOAT1 or SOAT2.
- cholesterol-ester-7-tetrade + H2O -> (7Z)-tetradecenoic acid + cholesterol in the endoplasmic reticulum. RCR10773 (EC 3.1.1.13), encoded by LIPA or CEL.
- 5-tetradecenoyl-CoA + cholesterol -> cholesterol-ester-5-tetra + CoA in the endoplasmic reticulum. RCR10721 (EC 2.3.1.26), encoded by SOAT1 or SOAT2.
- cholesterol-ester-5-tetra + H2O -> cholesterol + physeteric acid in the endoplasmic reticulum. RCR10774 (EC 3.1.1.13), encoded by LIPA or CEL.
- cholesterol + pentadecanoyl-CoA -> cholesterol-ester-penta + CoA in the endoplasmic reticulum. RCR10722 (EC 2.3.1.26), encoded by SOAT1 or SOAT2.
- cholesterol-ester-penta + H2O -> cholesterol + pentadecylic acid in the endoplasmic reticulum. RCR10775 (EC 3.1.1.13), encoded by LIPA or CEL.
- cholesterol + palmitoyl-CoA -> cholesterol-ester-palm + CoA in the endoplasmic reticulum. RCR10723 (EC 2.3.1.26), encoded by SOAT1 or SOAT2.
- cholesterol-ester-palm + H2O -> cholesterol + palmitate in the endoplasmic reticulum. RCR10776 (EC 3.1.1.13), encoded by LIPA or CEL.
- 7-hexadecenoyl-CoA + cholesterol -> cholesterol-ester-7-hexa + CoA in the endoplasmic reticulum. RCR10724 (EC 2.3.1.26), encoded by SOAT1 or SOAT2.
- cholesterol-ester-7-hexa + H2O -> 7-palmitoleic acid + cholesterol in the endoplasmic reticulum. RCR10777 (EC 3.1.1.13), encoded by LIPA or CEL.
- cholesterol + palmitoleoyl-CoA -> cholesterol-ester-palmn + CoA in the endoplasmic reticulum. RCR10725 (EC 2.3.1.26), encoded by SOAT1 or SOAT2.
- cholesterol-ester-palmn + H2O -> cholesterol + palmitolate in the endoplasmic reticulum. RCR10778 (EC 3.1.1.13), encoded by LIPA or CEL.
- cholesterol + heptadecanoyl-CoA -> cholesterol-ester-hepta + CoA in the endoplasmic reticulum. RCR10726 (EC 2.3.1.26), encoded by SOAT1 or SOAT2.
- cholesterol-ester-hepta + H2O -> cholesterol + margaric acid in the endoplasmic reticulum. RCR10779 (EC 3.1.1.13), encoded by LIPA or CEL.
- (10Z)-heptadecenoyl-CoA + cholesterol -> cholesterol-ester-10-hepta + CoA in the endoplasmic reticulum. RCR10727 (EC 2.3.1.26), encoded by SOAT1 or SOAT2.
- cholesterol-ester-10-hepta + H2O -> (10Z)-heptadecenoic acid + cholesterol in the endoplasmic reticulum. RCR10780 (EC 3.1.1.13), encoded by LIPA or CEL.
- 9-heptadecenoyl-CoA + cholesterol -> cholesterol-ester-9-heptade + CoA in the endoplasmic reticulum. RCR10728 (EC 2.3.1.26), encoded by SOAT1 or SOAT2.
- cholesterol-ester-9-heptade + H2O -> 9-heptadecylenic acid + cholesterol in the endoplasmic reticulum. RCR10781 (EC 3.1.1.13), encoded by LIPA or CEL.
- cholesterol + stearoyl-CoA -> cholesterol-ester-stea + CoA in the endoplasmic reticulum. RCR10729 (EC 2.3.1.26), encoded by SOAT1 or SOAT2.
- cholesterol-ester-stea + H2O -> cholesterol + stearate in the endoplasmic reticulum. RCR10782 (EC 3.1.1.13), encoded by LIPA or CEL.
- (13Z)-octadecenoyl-CoA + cholesterol -> cholesterol-ester-13-octade + CoA in the endoplasmic reticulum. RCR10730 (EC 2.3.1.26), encoded by SOAT1 or SOAT2.
- cholesterol-ester-13-octade + H2O -> (13Z)-octadecenoic acid + cholesterol in the endoplasmic reticulum. RCR10783 (EC 3.1.1.13), encoded by LIPA or CEL.
- cholesterol + cis-vaccenoyl-CoA -> cholesterol-ester-cis-vac + CoA in the endoplasmic reticulum. RCR10731 (EC 2.3.1.26), encoded by SOAT1 or SOAT2.
- cholesterol-ester-cis-vac + H2O -> cholesterol + cis-vaccenic acid in the endoplasmic reticulum. RCR10784 (EC 3.1.1.13), encoded by LIPA or CEL.
- cholesterol + oleoyl-CoA -> cholesterol-ester-ol + CoA in the endoplasmic reticulum. RCR10732 (EC 2.3.1.26), encoded by SOAT1 or SOAT2.
- cholesterol-ester-ol + H2O -> cholesterol + oleate in the endoplasmic reticulum. RCR10785 (EC 3.1.1.13), encoded by LIPA or CEL.
- (9E)-octadecenoyl-CoA + cholesterol -> cholesterol-ester-9-octa + CoA in the endoplasmic reticulum. RCR10733 (EC 2.3.1.26), encoded by SOAT1 or SOAT2.
- cholesterol-ester-9-octa + H2O -> cholesterol + elaidate in the endoplasmic reticulum. RCR10786 (EC 3.1.1.13), encoded by LIPA or CEL.
- (6Z,9Z)-octadecadienoyl-CoA + cholesterol -> cholesterol-ester-6,9-octa + CoA in the endoplasmic reticulum. RCR10734 (EC 2.3.1.26), encoded by SOAT1 or SOAT2.
- cholesterol-ester-6,9-octa + H2O -> (6Z,9Z)-octadecadienoic acid + cholesterol in the endoplasmic reticulum. RCR10787 (EC 3.1.1.13), encoded by LIPA or CEL.
- cholesterol + nonadecanoyl-CoA -> cholesterol-ester-nanode + CoA in the endoplasmic reticulum. RCR10735 (EC 2.3.1.26), encoded by SOAT1 or SOAT2.
- cholesterol-ester-nanode + H2O -> cholesterol + nonadecylic acid in the endoplasmic reticulum. RCR10788 (EC 3.1.1.13), encoded by LIPA or CEL.
- cholesterol + eicosanoyl-CoA -> cholesterol-ester-eico + CoA in the endoplasmic reticulum. RCR10736 (EC 2.3.1.26), encoded by SOAT1 or SOAT2.
- cholesterol-ester-eico + H2O -> cholesterol + eicosanoate in the endoplasmic reticulum. RCR10789 (EC 3.1.1.13), encoded by LIPA or CEL.
- (13Z)-eicosenoyl-CoA + cholesterol -> cholesterol-ester-13-eicose + CoA in the endoplasmic reticulum. RCR10737 (EC 2.3.1.26), encoded by SOAT1 or SOAT2.
- cholesterol-ester-13-eicose + H2O -> (13Z)-eicosenoic acid + cholesterol in the endoplasmic reticulum. RCR10790 (EC 3.1.1.13), encoded by LIPA or CEL.
- (11Z)-eicosenoyl-CoA + cholesterol -> cholesterol-ester-11-eico + CoA in the endoplasmic reticulum. RCR10738 (EC 2.3.1.26), encoded by SOAT1 or SOAT2.
- cholesterol-ester-11-eico + H2O -> cholesterol + cis-gondoic acid in the endoplasmic reticulum. RCR10791 (EC 3.1.1.13), encoded by LIPA or CEL.
- 9-eicosenoyl-CoA + cholesterol -> cholesterol-ester-9-eicose + CoA in the endoplasmic reticulum. RCR10739 (EC 2.3.1.26), encoded by SOAT1 or SOAT2.
- cholesterol-ester-9-eicose + H2O -> 9-eicosenoic acid + cholesterol in the endoplasmic reticulum. RCR10792 (EC 3.1.1.13), encoded by LIPA or CEL.
- (8Z,11Z)-eicosadienoyl-CoA + cholesterol -> cholesterol-ester-8,11-eico + CoA in the endoplasmic reticulum. RCR10740 (EC 2.3.1.26), encoded by SOAT1 or SOAT2.
- cholesterol-ester-8,11-eico + H2O -> 8,11-eicosadienoic acid + cholesterol in the endoplasmic reticulum. RCR10793 (EC 3.1.1.13), encoded by LIPA or CEL.
- (5Z,8Z,11Z)-eicosatrienoyl-CoA + cholesterol -> cholesterol-ester-5,8,11-eico + CoA in the endoplasmic reticulum. RCR10741 (EC 2.3.1.26), encoded by SOAT1 or SOAT2.
- cholesterol-ester-5,8,11-eico + H2O -> cholesterol + mead acid in the endoplasmic reticulum. RCR10794 (EC 3.1.1.13), encoded by LIPA or CEL.
- cholesterol + heneicosanoyl-CoA -> cholesterol-ester-heneico + CoA in the endoplasmic reticulum. RCR10742 (EC 2.3.1.26), encoded by SOAT1 or SOAT2.
- cholesterol-ester-heneico + H2O -> cholesterol + henicosanoic acid in the endoplasmic reticulum. RCR10795 (EC 3.1.1.13), encoded by LIPA or CEL.
- cholesterol + docosanoyl-CoA -> cholesterol-ester-docosa + CoA in the endoplasmic reticulum. RCR10743 (EC 2.3.1.26), encoded by SOAT1 or SOAT2.
- cholesterol-ester-docosa + H2O -> behenic acid + cholesterol in the endoplasmic reticulum. RCR10796 (EC 3.1.1.13), encoded by LIPA or CEL.
- (13Z)-docosenoyl-CoA + cholesterol -> cholesterol-ester-13-docose + CoA in the endoplasmic reticulum. RCR10744 (EC 2.3.1.26), encoded by SOAT1 or SOAT2.
- cholesterol-ester-13-docose + H2O -> cholesterol + cis-erucic acid in the endoplasmic reticulum. RCR10797 (EC 3.1.1.13), encoded by LIPA or CEL.
- (11Z)-docosenoyl-CoA + cholesterol -> cholesterol-ester-11-docose + CoA in the endoplasmic reticulum. RCR10745 (EC 2.3.1.26), encoded by SOAT1 or SOAT2.
- cholesterol-ester-11-docose + H2O -> cholesterol + cis-cetoleic acid in the endoplasmic reticulum. RCR10798 (EC 3.1.1.13), encoded by LIPA or CEL.
- cholesterol + tricosanoyl-CoA -> cholesterol-ester-trico + CoA in the endoplasmic reticulum. RCR10746 (EC 2.3.1.26), encoded by SOAT1 or SOAT2.
- cholesterol-ester-trico + H2O -> cholesterol + tricosanoic acid in the endoplasmic reticulum. RCR10799 (EC 3.1.1.13), encoded by LIPA or CEL.
- cholesterol + tetracosanoyl-CoA -> cholesterol-ester-tetraco + CoA in the endoplasmic reticulum. RCR10747 (EC 2.3.1.26), encoded by SOAT1 or SOAT2.
- cholesterol-ester-tetraco + H2O -> cholesterol + lignocerate in the endoplasmic reticulum. RCR10800 (EC 3.1.1.13), encoded by LIPA or CEL.
- (15Z)-tetracosenoyl-CoA + cholesterol -> cholesterol-ester-15-tetra + CoA in the endoplasmic reticulum. RCR10748 (EC 2.3.1.26), encoded by SOAT1 or SOAT2.
- cholesterol-ester-15-tetra + H2O -> cholesterol + nervonic acid in the endoplasmic reticulum. RCR10801 (EC 3.1.1.13), encoded by LIPA or CEL.
- cholesterol + linolenoyl-CoA -> cholesterol-ester-linolen + CoA in the endoplasmic reticulum. RCR10749 (EC 2.3.1.26), encoded by SOAT1 or SOAT2.
- cholesterol-ester-linolen + H2O -> cholesterol + linolenate in the endoplasmic reticulum. RCR10804 (EC 3.1.1.13), encoded by LIPA or CEL.
- (6Z,9Z,12Z,15Z)-octadecatetraenoyl-CoA + cholesterol -> cholesterol-ester-6,9,12,15-octa + CoA in the endoplasmic reticulum. RCR10750 (EC 2.3.1.26), encoded by SOAT1 or SOAT2.
- cholesterol-ester-6,9,12,15-octa + H2O -> cholesterol + stearidonic acid in the endoplasmic reticulum. RCR10805 (EC 3.1.1.13), encoded by LIPA or CEL.
- (8Z,11Z,14Z,17Z)-eicosatetraenoyl-CoA + cholesterol -> cholesterol-ester-8,11,14,17-eico + CoA in the endoplasmic reticulum. RCR10751 (EC 2.3.1.26), encoded by SOAT1 or SOAT2.
- cholesterol-ester-8,11,14,17-eico + H2O -> cholesterol + omega-3-arachidonic acid in the endoplasmic reticulum. RCR10806 (EC 3.1.1.13), encoded by LIPA or CEL.
- (5Z,8Z,11Z,14Z,17Z)-eicosapentaenoyl-CoA + cholesterol -> cholesterol-ester-5,8,11,14,17-eico + CoA in the endoplasmic reticulum. RCR10752 (EC 2.3.1.26), encoded by SOAT1 or SOAT2.
- (7Z,10Z,13Z,16Z,19Z)-docosapentaenoyl-CoA + cholesterol -> cholesterol-ester-7,10,13,16,19-docosa + CoA in the endoplasmic reticulum. RCR10753 (EC 2.3.1.26), encoded by SOAT1 or SOAT2.
- cholesterol-ester-7,10,13,16,19-docosa + H2O -> cholesterol + DPA in the endoplasmic reticulum. RCR10808 (EC 3.1.1.13), encoded by LIPA or CEL.
- (9Z,12Z,15Z,18Z,21Z)-tetracosapentaenoyl-CoA + cholesterol -> cholesterol-ester-9,12,15,18,21-tetra + CoA in the endoplasmic reticulum. RCR10754 (EC 2.3.1.26), encoded by SOAT1 or SOAT2.
- cholesterol-ester-9,12,15,18,21-tetra + H2O -> (9Z,12Z,15Z,18Z,21Z)-TPA + cholesterol in the endoplasmic reticulum. RCR10809 (EC 3.1.1.13), encoded by LIPA or CEL.
- (6Z,9Z,12Z,15Z,18Z,21Z)-tetracosahexaenoyl-CoA + cholesterol -> cholesterol-ester-6,9,12,15,18,21-tetra + CoA in the endoplasmic reticulum. RCR10755 (EC 2.3.1.26), encoded by SOAT1 or SOAT2.
- cholesterol-ester-6,9,12,15,18,21-tetra + H2O -> (6Z,9Z,12Z,15Z,18Z,21Z)-THA + cholesterol in the endoplasmic reticulum. RCR10810 (EC 3.1.1.13), encoded by LIPA or CEL.
- (4Z,7Z,10Z,13Z,16Z,19Z)-docosahexaenoyl-CoA + cholesterol -> cholesterol-ester-4,7,10,13,16,19-doco + CoA in the endoplasmic reticulum. RCR10756 (EC 2.3.1.26), encoded by SOAT1 or SOAT2.
- cholesterol-ester-4,7,10,13,16,19-doco + H2O -> cholesterol + DHA in the endoplasmic reticulum. RCR10811 (EC 3.1.1.13), encoded by LIPA or CEL.
- (11Z,14Z,17Z)-eicosatrienoyl-CoA + cholesterol -> cholesterol-ester-11,14,17-eico + CoA in the endoplasmic reticulum. RCR10757 (EC 2.3.1.26), encoded by SOAT1 or SOAT2.
- cholesterol-ester-11,14,17-eico + H2O -> (11Z,14Z,17Z)-eicosatrienoic acid + cholesterol in the endoplasmic reticulum. RCR10812 (EC 3.1.1.13), encoded by LIPA or CEL.
- 13,16,19-docosatrienoyl-CoA + cholesterol -> cholesterol-ester-13,16,19-doco + CoA in the endoplasmic reticulum. RCR10758 (EC 2.3.1.26), encoded by SOAT1 or SOAT2.
- cholesterol-ester-13,16,19-doco + H2O -> 13,16,19-docosatrienoic acid + cholesterol in the endoplasmic reticulum. RCR10813 (EC 3.1.1.13), encoded by LIPA or CEL.
- cholesterol + linoleoyl-CoA -> cholesterol-ester-lin + CoA in the endoplasmic reticulum. RCR10759 (EC 2.3.1.26), encoded by SOAT1 or SOAT2.
- cholesterol-ester-lin + H2O -> cholesterol + linoleate in the endoplasmic reticulum. RCR10814 (EC 3.1.1.13), encoded by LIPA or CEL.
- cholesterol + gamma-linolenoyl-CoA -> cholesterol-ester-gamma-lin + CoA in the endoplasmic reticulum. RCR10760 (EC 2.3.1.26), encoded by SOAT1 or SOAT2.
- cholesterol-ester-gamma-lin + H2O -> cholesterol + gamma-linolenate in the endoplasmic reticulum. RCR10815 (EC 3.1.1.13), encoded by LIPA or CEL.
- cholesterol + dihomo-gamma-linolenoyl-CoA -> cholesterol-ester-dihomo-gamma + CoA in the endoplasmic reticulum. RCR10761 (EC 2.3.1.26), encoded by SOAT1 or SOAT2.
- cholesterol-ester-dihomo-gamma + H2O -> cholesterol + dihomo-gamma-linolenate in the endoplasmic reticulum. RCR10816 (EC 3.1.1.13), encoded by LIPA or CEL.
- arachidonyl-CoA + cholesterol -> cholesterol-ester-arach + CoA in the endoplasmic reticulum. RCR10762 (EC 2.3.1.26), encoded by SOAT1 or SOAT2.
- cholesterol-ester-arach + H2O -> arachidonate + cholesterol in the endoplasmic reticulum. RCR10817 (EC 3.1.1.13), encoded by LIPA or CEL.
- (7Z,10Z,13Z,16Z)-docosatetraenoyl-CoA + cholesterol -> cholesterol-ester-7,10,13,16-docosa + CoA in the endoplasmic reticulum. RCR10763 (EC 2.3.1.26), encoded by SOAT1 or SOAT2.
- cholesterol-ester-7,10,13,16-docosa + H2O -> adrenic acid + cholesterol in the endoplasmic reticulum. RCR10818 (EC 3.1.1.13), encoded by LIPA or CEL.
- (9Z,12Z,15Z,18Z)-tetracosatetraenoyl-CoA + cholesterol -> cholesterol-ester-9,12,15,18-tetraco + CoA in the endoplasmic reticulum. RCR10764 (EC 2.3.1.26), encoded by SOAT1 or SOAT2.
- cholesterol-ester-9,12,15,18-tetraco + H2O -> (9Z,12Z,15Z,18Z)-TTA + cholesterol in the endoplasmic reticulum. RCR10819 (EC 3.1.1.13), encoded by LIPA or CEL.
- (6Z,9Z,12Z,15Z,18Z)-tetracosapentaenoyl-CoA + cholesterol -> cholesterol-ester-6,9,12,15,18-tetraco + CoA in the endoplasmic reticulum. RCR10765 (EC 2.3.1.26), encoded by SOAT1 or SOAT2.
- cholesterol-ester-6,9,12,15,18-tetraco + H2O -> (6Z,9Z,12Z,15Z,18Z)-TPA + cholesterol in the endoplasmic reticulum. RCR10820 (EC 3.1.1.13), encoded by LIPA or CEL.
- (4Z,7Z,10Z,13Z,16Z)-docosapentaenoyl-CoA + cholesterol -> cholesterol-ester-4,7,10,13,16-docosa + CoA in the endoplasmic reticulum. RCR10766 (EC 2.3.1.26), encoded by SOAT1 or SOAT2.
- cholesterol-ester-4,7,10,13,16-docosa + H2O -> (4Z,7Z,10Z,13Z,16Z)-DPA + cholesterol in the endoplasmic reticulum. RCR10821 (EC 3.1.1.13), encoded by LIPA or CEL.
- (11Z,14Z)-eicosadienoyl-CoA + cholesterol -> cholesterol-ester-11,14-eicosa + CoA in the endoplasmic reticulum. RCR10767 (EC 2.3.1.26), encoded by SOAT1 or SOAT2.
- cholesterol-ester-11,14-eicosa + H2O -> (11Z,14Z)-eicosadienoic acid + cholesterol in the endoplasmic reticulum. RCR10822 (EC 3.1.1.13), encoded by LIPA or CEL.
- (13Z,16Z)-docosadienoyl-CoA + cholesterol -> cholesterol-ester-13,16-docosa + CoA in the endoplasmic reticulum. RCR10768 (EC 2.3.1.26), encoded by SOAT1 or SOAT2.
- cholesterol-ester-13,16-docosa + H2O -> (13Z,16Z)-docosadienoic acid + cholesterol in the endoplasmic reticulum. RCR10823 (EC 3.1.1.13), encoded by LIPA or CEL.
- cholesterol + myristoyl-CoA -> cholesterol-ester-myrist + CoA in the endoplasmic reticulum. RCR13063 (EC 2.3.1.26), encoded by SOAT1 or SOAT2.
- cholesterol-ester-myrist + H2O -> cholesterol + myristic acid in the endoplasmic reticulum. RCR10771 (EC 3.1.1.13), encoded by LIPA or CEL.
- (7Z)-octadecenoyl-CoA + cholesterol -> cholesterol-ester-7-octade + CoA in the endoplasmic reticulum. RCR13064 (EC 2.3.1.26), encoded by SOAT1 or SOAT2.
- cholesterol + hexacosanoyl-CoA -> cholesterol-ester-hexacosa + CoA in the endoplasmic reticulum. RCR13065 (EC 2.3.1.26), encoded by SOAT1 or SOAT2.
- cholesterol-ester-hexacosa + H2O -> cerotic acid + cholesterol in the endoplasmic reticulum. RCR10802 (EC 3.1.1.13), encoded by LIPA or CEL.
- cholesterol + hexacosenoyl-CoA -> cholesterol-ester-hexecose + CoA in the endoplasmic reticulum. RCR13066 (EC 2.3.1.26), encoded by SOAT1 or SOAT2.
- cholesterol-ester-hexecose + H2O -> cholesterol + ximenic acid in the endoplasmic reticulum. RCR10803 (EC 3.1.1.13), encoded by LIPA or CEL.
- 10,13,16,19-docosatetraenoyl-CoA + cholesterol -> cholesterol-ester-10,13,16,19-docosa + CoA in the endoplasmic reticulum. RCR13067 (EC 2.3.1.26), encoded by SOAT1 or SOAT2.
- 12,15,18,21-tetracosatetraenoyl-CoA + cholesterol -> cholesterol-ester-12,15,18,21-tetracosa + CoA in the endoplasmic reticulum. RCR13068 (EC 2.3.1.26), encoded by SOAT1 or SOAT2.
- 10,13,16-docosatrienoyl-CoA + cholesterol -> cholesterol-ester-10,13,16-docosa + CoA in the endoplasmic reticulum. RCR13069 (EC 2.3.1.26), encoded by SOAT1 or SOAT2.

Genes: SOAT1, SOAT2, LIPA, CEL

Subsystem: Cholesterol-ester metabolism